Flavobacterium_johnsonia_johnsoniae_UW101_SEED_model (yw595/SEED): D-Galacturonate Utilization
Organism: Flavobacterium johnsoniae UW101
7 reactions and 7 genes.

1. D-Mannonate:NAD+ 5-oxidoreductase (rxn01775), EC 1.1.1.57
   NAD + D-Mannonate <=> NADH + H+ + D-Fructuronate  (cytosol)
   Genes: peg.4160

2. D-Glucuronate ketol-isomerase (rxn01080), EC 5.3.1.12
   Glucuronate <=> D-Fructuronate  (cytosol)
   Genes: peg.4232

3. D-Altronate:NAD+ 3-oxidoreductase (rxn01857), EC 1.1.1.58
   NAD + D-Altronate <=> NADH + H+ + D-Tagaturonate  (cytosol)
   Genes: peg.4229

4. D-Galacturonate ketol-isomerase (rxn01457), EC 5.3.1.12
   D-Galacturonate <=> D-Tagaturonate  (cytosol)
   Genes: peg.4232

5. D-Altronate hydro-lyase (rxn01122), EC 4.2.1.7
   D-Altronate => H2O + 2-keto-3-deoxygluconate  (cytosol)
   Genes: peg.4228

6. ATP:2-dehydro-3-deoxy-D-gluconate 6-phosphotransferase (rxn01123), EC 2.7.1.178, 2.7.1.45
   ATP + 2-keto-3-deoxygluconate <=> ADP + 2-Keto-3-deoxy-6-phosphogluconate  (cytosol)
   Genes: peg.4231

7. D-mannonate hydro-lyase (rxn03885), EC 4.2.1.8
   D-Mannonate => H2O + 2-keto-3-deoxygluconate  (cytosol)
   Genes: (peg.1989) or (peg.4161)